One subsystem of OptFlux repository model iJO1366, a genome-scale metabolic model of Escherichia coli str. K-12 substr. MG1655: 41 reactions and 15 genes.

1. acetyl-CoA acyltransferase (hexadecanoyl-CoA), (r), EC 2.3.1.16
   3-Oxooctadecanoyl-CoA + CoA <-> Acetyl-CoA + Palmitoyl-CoA (n-C16:0CoA)  (cytoplasm)
   Genes: fadI [b2342] or fadA [b3845]

2. acetyl-CoA C-acetyltransferase, EC 2.3.1.9
   2 Acetyl-CoA <-> Acetoacetyl-CoA + CoA  (cytoplasm)
   Genes: atoB [b2224] or fadI [b2342] or fadA [b3845]

3. 3-hydroxyacyl-CoA dehydrogenase (acetoacetyl-CoA), EC 1.1.1.35
   Acetoacetyl-CoA + H+ + NADH <-> (S)-3-Hydroxybutanoyl-CoA + NAD+  (cytoplasm)
   Genes: fadB [b3846] or fadJ [b2341]

4. 3-hydroxyacyl-CoA dehydratase (3-hydroxybutanoyl-CoA), EC 4.2.1.17
   (S)-3-Hydroxybutanoyl-CoA <-> Crotonoyl-CoA + H2O  (cytoplasm)
   Genes: fadB [b3846] or fadJ [b2341]

5. acyl-CoA dehydrogenase (butanoyl-CoA), EC 1.3.99.2
   Butanoyl-CoA + FAD <-> Crotonoyl-CoA + FADH2  (cytoplasm)
   Genes: fadE [b0221]

6. acetyl-CoA C-acyltransferase (butanoyl-CoA) (r), EC 2.3.1.16
   Acetyl-CoA + Butanoyl-CoA <-> 3-Oxohexanoyl-CoA + CoA  (cytoplasm)
   Genes: fadI [b2342] or fadA [b3845]

7. 3-hydroxyacyl-CoA dehydrogenase (3-oxohexanoyl-CoA), EC 1.1.1.35
   3-Oxohexanoyl-CoA + H+ + NADH <-> (S)-3-Hydroxyhexanoyl-CoA + NAD+  (cytoplasm)
   Genes: fadB [b3846] or fadJ [b2341]

8. 3-hydroxyacyl-CoA dehydratase (3-hydroxyhexanoyl-CoA), EC 4.2.1.17
   (S)-3-Hydroxyhexanoyl-CoA <-> H2O + trans-Hex-2-enoyl-CoA  (cytoplasm)
   Genes: fadB [b3846] or fadJ [b2341]

9. acyl-CoA dehydrogenase (hexanoyl-CoA), EC 1.3.99.3
   FAD + Hexanoyl-CoA (n-C6:0CoA) <-> FADH2 + trans-Hex-2-enoyl-CoA  (cytoplasm)
   Genes: fadE [b0221]

10. acetyl-CoA C-acyltransferase (hexanoyl-CoA) (r), EC 2.3.1.16
   Acetyl-CoA + Hexanoyl-CoA (n-C6:0CoA) <-> 3-Oxooctanoyl-CoA + CoA  (cytoplasm)
   Genes: fadI [b2342] or fadA [b3845]

11. 3-hydroxyacyl-CoA dehydrogenase (3-oxooctanoyl-CoA), EC 1.1.1.35
   3-Oxooctanoyl-CoA + H+ + NADH <-> (S)-3-Hydroxyoctanoyl-CoA + NAD+  (cytoplasm)
   Genes: fadB [b3846] or fadJ [b2341]

12. 3-hydroxyacyl-CoA dehydratase (3-hydroxyoctanoyl-CoA), EC 4.2.1.17
   (S)-3-Hydroxyoctanoyl-CoA <-> H2O + trans-Oct-2-enoyl-CoA  (cytoplasm)
   Genes: fadB [b3846] or fadJ [b2341]

13. acyl-CoA dehydrogenase (octanoyl-CoA), EC 1.3.99.3
   FAD + Octanoyl-CoA (n-C8:0CoA) <-> FADH2 + trans-Oct-2-enoyl-CoA  (cytoplasm)
   Genes: fadE [b0221]

14. acetyl-CoA C-acyltransferase (octanoyl-CoA) (r), EC 2.3.1.16
   Acetyl-CoA + Octanoyl-CoA (n-C8:0CoA) <-> 3-Oxodecanoyl-CoA + CoA  (cytoplasm)
   Genes: fadI [b2342] or fadA [b3845]

15. 3-hydroxyacyl-CoA dehydrogenase (3-oxodecanoyl-CoA), EC 1.1.1.35
   3-Oxodecanoyl-CoA + H+ + NADH <-> (S)-3-Hydroxydecanoyl-CoA + NAD+  (cytoplasm)
   Genes: fadB [b3846] or fadJ [b2341]

16. 3-hydroxyacyl-CoA dehydratase (3-hydroxydecanoyl-CoA), EC 4.2.1.17
   (S)-3-Hydroxydecanoyl-CoA <-> trans-Dec-2-enoyl-CoA + H2O  (cytoplasm)
   Genes: fadB [b3846] or fadJ [b2341]

17. acyl-CoA dehydrogenase (decanoyl-CoA), EC 1.3.99.3
   Decanoyl-CoA (n-C10:0CoA) + FAD <-> trans-Dec-2-enoyl-CoA + FADH2  (cytoplasm)
   Genes: fadE [b0221]

18. acetyl-CoA C-acyltransferase (decanoyl-CoA) (r), EC 2.3.1.16
   Acetyl-CoA + Decanoyl-CoA (n-C10:0CoA) <-> 3-Oxododecanoyl-CoA + CoA  (cytoplasm)
   Genes: fadI [b2342] or fadA [b3845]

19. 3-hydroxyacyl-CoA dehydrogenase (3-oxododecanoyl-CoA), EC 1.1.1.35
   3-Oxododecanoyl-CoA + H+ + NADH <-> (S)-3-Hydroxydodecanoyl-CoA + NAD+  (cytoplasm)
   Genes: fadB [b3846] or fadJ [b2341]

20. 3-hydroxyacyl-CoA dehydratase (3-hydroxydodecanoyl-CoA), EC 4.2.1.17
   (S)-3-Hydroxydodecanoyl-CoA <-> trans-Dodec-2-enoyl-CoA + H2O  (cytoplasm)
   Genes: fadB [b3846] or fadJ [b2341]

21. acyl-CoA dehydrogenase (dodecanoyl-CoA), EC 1.3.99.3
   Dodecanoyl-CoA (n-C12:0CoA) + FAD <-> trans-Dodec-2-enoyl-CoA + FADH2  (cytoplasm)
   Genes: fadE [b0221]

22. acetyl-CoA C-acyltransferase (dodecanoyl-CoA) (r), EC 2.3.1.16
   Acetyl-CoA + Dodecanoyl-CoA (n-C12:0CoA) <-> 3-Oxotetradecanoyl-CoA + CoA  (cytoplasm)
   Genes: fadI [b2342] or fadA [b3845]

23. 3-hydroxyacyl-CoA dehydrogenase (3-oxotetradecanoyl-CoA), EC 1.1.1.35
   3-Oxotetradecanoyl-CoA + H+ + NADH <-> (S)-3-Hydroxytetradecanoyl-CoA + NAD+  (cytoplasm)
   Genes: fadB [b3846] or fadJ [b2341]

24. 3-hydroxyacyl-CoA dehydratase (3-hydroxytetradecanoyl-CoA), EC 4.2.1.17
   (S)-3-Hydroxytetradecanoyl-CoA <-> H2O + trans-Tetradec-2-enoyl-CoA  (cytoplasm)
   Genes: fadB [b3846] or fadJ [b2341]

25. acyl-CoA dehydrogenase (tetradecanoyl-CoA), EC 1.3.99.3
   FAD + Tetradecanoyl-CoA (n-C14:0CoA) <-> FADH2 + trans-Tetradec-2-enoyl-CoA  (cytoplasm)
   Genes: fadE [b0221]

26. 3-cis-2-trans-enoyl-CoA isomerase, EC 5.3.3.8
   Tetradecenoyl-CoA (n-C14:1CoA) <-> trans-Tetradec-2-enoyl-CoA  (cytoplasm)
   Genes: fadB [b3846]

27. acetyl-CoA C-acyltransferase (tetradecanoyl-CoA) (r), EC 2.3.1.16
   Acetyl-CoA + Tetradecanoyl-CoA (n-C14:0CoA) <-> 3-Oxohexadecanoyl-CoA + CoA  (cytoplasm)
   Genes: fadI [b2342] or fadA [b3845]

28. 3-hydroxyacyl-CoA dehydrogenase (3-oxohexadecanoyl-CoA), EC 1.1.1.35
   3-Oxohexadecanoyl-CoA + H+ + NADH <-> (S)-3-Hydroxyhexadecanoyl-CoA + NAD+  (cytoplasm)
   Genes: fadB [b3846] or fadJ [b2341]

29. 3-hydroxyacyl-CoA dehydratase (3-hydroxyhexadecanoyl-CoA), EC 4.2.1.17
   (S)-3-Hydroxyhexadecanoyl-CoA <-> H2O + trans-Hexadec-2-enoyl-CoA  (cytoplasm)
   Genes: fadB [b3846] or fadJ [b2341]

30. acyl-CoA dehydrogenase (hexadecanoyl-CoA), EC 1.3.99.3
   FAD + Palmitoyl-CoA (n-C16:0CoA) <-> FADH2 + trans-Hexadec-2-enoyl-CoA  (cytoplasm)
   Genes: fadE [b0221]

31. 3-cis-2-trans-enoyl-CoA isomerase, EC 5.3.3.8
   Hexadecenoyl-CoA (n-C16:1CoA) <-> trans-Hexadec-2-enoyl-CoA  (cytoplasm)
   Genes: fadB [b3846]

32. acetyl-CoA carboxylase, EC 6.4.1.2
   Acetyl-CoA + ATP + Bicarbonate -> ADP + H+ + Malonyl-CoA + Phosphate  (cytoplasm)
   Genes: accA [b0185] and accD [b2316] and accB [b3255] and accC [b3256]

33. Malonyl-CoA-ACP transacylase, EC 2.3.1.39
   acyl carrier protein + Malonyl-CoA <-> CoA + Malonyl-[acyl-carrier protein]  (cytoplasm)
   Genes: acpP [b1094] and fabD [b1092]

34. beta-ketoacyl-ACP synthase, EC 2.3.1.41
   Acetyl-ACP + H+ + Malonyl-[acyl-carrier protein] -> acyl carrier protein + Acetoacetyl-ACP + CO2  (cytoplasm)
   Genes: fabB [b2323] or fabF [b1095]

35. Acetyl-CoA ACP transacylase, EC 2.3.1.38
   acyl carrier protein + Acetyl-CoA <-> Acetyl-ACP + CoA  (cytoplasm)
   Genes: acpP [b1094] and fabH [b1091]

36. beta-ketoacyl-ACP synthase (2), EC 2.3.1.180
   Acetyl-CoA + H+ + Malonyl-[acyl-carrier protein] -> Acetoacetyl-ACP + CO2 + CoA  (cytoplasm)
   Genes: fabH [b1091]

37. Malonyl-ACP decarboxylase, EC 2.3.1, 4.1.1.87
   H+ + Malonyl-[acyl-carrier protein] -> Acetyl-ACP + CO2  (cytoplasm)
   Genes: fabB [b2323]

38. acyl-CoA dehydrogenase (octadecanoyl-CoA), EC 1.3.99.3
   FAD + Stearoyl-CoA (n-C18:0CoA) <-> FADH2 + trans-Octadec-2-enoyl-CoA  (cytoplasm)
   Genes: fadE [b0221]

39. 3-cis-2-trans-enoyl-CoA isomerase, EC 5.3.3.8
   Octadecenoyl-CoA (n-C18:1CoA) <-> trans-Octadec-2-enoyl-CoA  (cytoplasm)
   Genes: fadB [b3846]

40. 3-hydroxyacyl-CoA dehydratase (3-hydroxyoctadecanoyl-CoA), EC 4.2.1.17
   (S)-3-Hydroxyoctadecanoyl-CoA <-> H2O + trans-Octadec-2-enoyl-CoA  (cytoplasm)
   Genes: fadB [b3846] or fadJ [b2341]

41. 3-hydroxyacyl-CoA dehydrogenase (3-oxooctadecanoyl-CoA), peroxisomal, EC 1.1.1.35
   3-Oxooctadecanoyl-CoA + H+ + NADH <-> (S)-3-Hydroxyoctadecanoyl-CoA + NAD+  (cytoplasm)
   Genes: fadB [b3846] or fadJ [b2341]

Subsystem: Membrane Lipid Metabolism